# Cardiolipin Biosynthesis CL(a-15:0/17:0/18:2(9Z,11Z)/a-25:0) (SMP0224457)

Organism: Homo sapiens
Category: Metabolite Pathway / Metabolic

## Summary
Cardiolipin (CL) is an important component of the inner mitochondrial membrane where it constitutes about 20% of the total lipid composition. It is essential for the optimal function of numerous enzymes that are involved in mitochondrial energy metabolism (Wikipedia). Cardiolipin biosynthesis occurs mainly in the mitochondria, but there also exists an alternative synthesis route for CDP-diacylglycerol that takes place in the endoplasmic reticulum. This second route may supplement this pathway. All membrane-localized enzymes are coloured dark green in the image. First, dihydroxyacetone phosphate (or glycerone phosphate) from glycolysis is used by the cytosolic enzyme glycerol-3-phosphate dehydrogenase [NAD(+)] to synthesize sn-glycerol 3-phosphate. Second, the mitochondrial outer membrane enzyme glycerol-3-phosphate acyltransferase esterifies an acyl-group to the sn-1 position of sn-glycerol 3-phosphate to form 1-acyl-sn-glycerol 3-phosphate (lysophosphatidic acid or LPA). Third, the enzyme 1-acyl-sn-glycerol-3-phosphate acyltransferase converts LPA into phosphatidic acid (PA or 1,2-diacyl-sn-glycerol 3-phosphate) by esterifying an acyl-group to the sn-2 position of the glycerol backbone. PA is then transferred to the inner mitochondrial membrane to continue cardiolipin synthesis. Fourth, magnesium-dependent phosphatidate cytidylyltransferase catalyzes the conversion of PA into CDP-diacylglycerol. Fifth, CDP-diacylglycerol--glycerol-3-phosphate 3-phosphatidyltransferase synthesizes phosphatidylglycerophosphate (PGP). Sixth, phosphatidylglycerophosphatase and protein-tyrosine phosphatase dephosphorylates PGP to form phosphatidylglycerol (PG). Last, cardiolipin synthase catalyzes the synthesis of cardiolipin by transferring a phosphatidyl group from a second CDP-diacylglycerol to PG. It requires a divalent metal cation cofactor.

## Reactions among these elements
1. Dihydroxyacetone phosphate + NADH => Glycerol 3-phosphate + NAD; catalysed by Glycerol-3-phosphate dehydrogenase [NAD(+)], cytoplasmic (GPD1)

## Proteins
Glycerol-3-phosphate dehydrogenase [NAD(+)], cytoplasmic (GPD1, P21695); 1-Acyl-sn-glycerol-3-phosphate acyltransferase epsilon (AGPAT5, Q9NUQ2); Phosphatidate cytidylyltransferase 2 (CDS2, O95674); CDP-diacylglycerol--glycerol-3-phosphate 3-phosphatidyltransferase, mitochondrial (PGS1, Q32NB8); Phosphatidylglycerophosphatase and protein-tyrosine phosphatase 1 (PTPMT1, Q8WUK0); Cardiolipin synthase (CRLS1, Q9UJA2); Glycerol-3-phosphate acyltransferase

## Genes in the diagram
GPAM

## Metabolites
Anteisopentadecanoyl-CoA; CDP-DG(18:2(9Z,11Z)/a-25:0); Coenzyme A; Cytidine monophosphate; Cytidine triphosphate; Dihydroxyacetone phosphate; Glycerol 3-phosphate; Heptadecanoyl-CoA; Hydrogen Ion; NAD; NADH; PG(16:0/16:0); Phosphate; Pyrophosphate; Water

## References
PMID 16678169, PMID 21173190, PMID 22409430, PMID 16460752, PMID 24549054, PMID 7772607, PMID 14702039, PMID 17974005